One subsystem of AGORA2 Shigella sonnei Ss046, a genome-scale metabolic model of Shigella sonnei Ss046, version 2.01: 7 reactions and 13 genes.

reaction | equation | compartment | EC | gene rule | PMID
N-acetylglutamate synthase | Acetyl-CoA + L-glutamate => N-acetyl-L-glutamate(2-) + CoA + H+ | cytosol | 2.3.1.1 | 300269.12.3544_1.peg | -
Acetylornithine deacetylase, reversible | N(2)-acetyl-L-ornithine + H2O <=> Acetate + Ornithine | cytosol | 3.5.1.14, 3.5.1.16 | 300269.12.1684_10.peg or 300269.12.2217_14.peg or 300269.12.2218_14.peg or 300269.12.3353_14.peg or 300269.12.4124_8.peg | -
ornithine carbamoyltransferase | Carbamoyl phosphate + Ornithine <=> L-citrulline + H+ + phosphate | cytosol | 2.1.3.3 | 300269.12.5260_21.peg | -
Ornithine Decarboxylase | H+ + Ornithine => CO2 + Putrescine | cytosol | 4.1.1.17 | (g.720.peg.3880 or g.720.peg.5353 or g.720.peg.3154) or g.720.peg.2332 | -
Spermidine Synthase | S-Adenosylmethioninamine + Putrescine => 5-Methylthioadenosine + H+ + Spermidine | cytosol | 2.5.1.16 | g.720.peg.204 | -
N-acetyl-g-glutamyl-phosphate reductase | 2-acetamido-5-oxopentanoate + NADP+ + phosphate <=> N-acetyl-L-gamma-glutamyl phosphate(3-) + H+ + NADPH | cytosol | 1.2.1.38 | 300269.12.4906_5.peg | -
L-Glutamate 5-Semialdehyde Dehydratase (Spontaneous) | L-Glutamate 5-semialdehyde => 1-Pyrroline-5-carboxylate + H2O + H+ | cytosol | - | - | -

Subsystem: Urea cycle